# Cardiolipin Biosynthesis CL(16:1(9Z)/14:0/16:1(9Z)/18:4(6Z,9Z,12Z,15Z)) (SMP0283696)

Organism: Mus musculus
Category: Metabolite Pathway / Metabolic

## Summary
Cardiolipin (CL) is an important component of the inner mitochondrial membrane where it constitutes about 20% of the total lipid composition. It is essential for the optimal function of numerous enzymes that are involved in mitochondrial energy metabolism (Wikipedia). Cardiolipin biosynthesis occurs mainly in the mitochondria, but there also exists an alternative synthesis route for CDP-diacylglycerol that takes place in the endoplasmic reticulum. This second route may supplement this pathway. All membrane-localized enzymes are coloured dark green in the image. First, dihydroxyacetone phosphate (or glycerone phosphate) from glycolysis is used by the cytosolic enzyme glycerol-3-phosphate dehydrogenase [NAD(+)] to synthesize sn-glycerol 3-phosphate. Second, the mitochondrial outer membrane enzyme glycerol-3-phosphate acyltransferase esterifies an acyl-group to the sn-1 position of sn-glycerol 3-phosphate to form 1-acyl-sn-glycerol 3-phosphate (lysophosphatidic acid or LPA). Third, the enzyme 1-acyl-sn-glycerol-3-phosphate acyltransferase converts LPA into phosphatidic acid (PA or 1,2-diacyl-sn-glycerol 3-phosphate) by esterifying an acyl-group to the sn-2 position of the glycerol backbone. PA is then transferred to the inner mitochondrial membrane to continue cardiolipin synthesis. Fourth, magnesium-dependent phosphatidate cytidylyltransferase catalyzes the conversion of PA into CDP-diacylglycerol. Fifth, CDP-diacylglycerol--glycerol-3-phosphate 3-phosphatidyltransferase synthesizes phosphatidylglycerophosphate (PGP). Sixth, phosphatidylglycerophosphatase and protein-tyrosine phosphatase dephosphorylates PGP to form phosphatidylglycerol (PG). Last, cardiolipin synthase catalyzes the synthesis of cardiolipin by transferring a phosphatidyl group from a second CDP-diacylglycerol to PG. It requires a divalent metal cation cofactor.

## Proteins
Glycerol-3-phosphate dehydrogenase [NAD(+)], cytoplasmic (Gpd1, P13707); Glycerol-3-phosphate dehydrogenase [NAD(+)], cytoplasmic (Gpd1, Q5DTS5); 1-Acyl-sn-glycerol-3-phosphate acyltransferase epsilon (Agpat5, Q9D1E8); 1-acyl-sn-glycerol-3-phosphate acyltransferase epsilon (Agpat5, Q8CGN6); Phosphatidate cytidylyltransferase 2 (Cds2, Q99L43); Phosphatidate cytidylyltransferase 2 (Cds2, Q6NSU1); CDP-diacylglycerol--glycerol-3-phosphate 3-phosphatidyltransferase, mitochondrial (Pgs1, Q8BHF7); CDP-diacylglycerol--glycerol-3-phosphate 3-phosphatidyltransferase, mitochondrial (Pgs1, Q8R4R7); Phosphatidylglycerophosphatase and protein-tyrosine phosphatase 1 (Ptpmt1, Q66GT5); Phosphatidylglycerophosphatase and protein-tyrosine phosphatase 1 (Ptpmt1, Q9D622); Glycerol-3-phosphate acyltransferase; Cardiolipin synthase

## Genes in the diagram
Gpam, Crls1

## Metabolites
CDP-DG(16:1(9Z)/14:0); Coenzyme A; Cytidine monophosphate; Cytidine triphosphate; Dihydroxyacetone phosphate; Glycerol 3-phosphate; Hydrogen Ion; LysoPA(16:1(9Z)/0:0); NAD; NADH; PA(16:1(9Z)/14:0); PG(16:0/16:0); PGP(16:1(9Z)/14:0); Phosphate; Pyrophosphate; Tetradecanoyl-CoA ; Water

## Reactions among these elements
1. Dihydroxyacetone phosphate + NADH => Glycerol 3-phosphate + NAD; enzyme: Glycerol-3-phosphate dehydrogenase [NAD(+)], cytoplasmic (Gpd1)

## References
PMID 3027100, PMID 3755721, PMID 3015943, PMID 1721057, PMID 16682971, PMID 16141072